Cysteine Metabolism in an organism or community that the file does not name
Subsystem of SRR9222088.asm1 (Gibbons-Lab/2021_microbiome_course_data), a genome-scale metabolic model of an organism or community that the file does not name. It holds 14 reactions and 14 genes.
The model file names no subsystems; reactions are grouped by the subsystem or pathway that their identifiers have in BiGG, VMH, KEGG or MetaCyc, so a group may be only a fragment of its pathway.

reaction | equation | compartment | EC | gene rule | PMID
3-sulfino-alanine transaminase (irreversible) | 3-Sulfino-L-alanine + 2-Oxoglutarate + H+ <-> 3-Sulfinopyruvate + L-Glutamate | cytosol | 2.6.1.1 | k141_241_10 or k141_30_58 | -
Alanyl aminopeptidase (cys-gly) | Cys Gly + H2O -> L-Cysteine + Glycine | cytosol | 3.4.11.1, 3.4.11.2, 3.4.11.23, 3.4.13.-, 3.4.13.18 | k141_156_37 or k141_301_1 or k141_30_64 or k141_44_81 or (k141_301_1 and k141_323_62) | -
Cysteine Desulfhydrase | L-Cysteine + H2O -> Hydrogen sulfide + Ammonium + Pyruvate | cytosol | 4.4.1.1, 4.4.1.28, 4.4.1.8 | k141_295_4 | -
Cysteine synthase | O-Acetyl-L-serine + Hydrogen sulfide -> Acetate + L-Cysteine + H+ | cytosol | 2.5.1.47, 2.5.1.65 | k141_190_54 | -
Cysteine desulfurase | L-Cysteine <-> L-Alanine + Sulfur | cytosol | - | k141_30_64 | -
Cysteine transaminase | 2-Oxoglutarate + L-Cysteine -> L-Glutamate + Mercaptopyruvate | cytosol | 2.6.1.1, 2.6.1.3 | k141_207_31 or k141_241_10 or k141_30_58 | -
Cysteine synthase | O-Acetyl-L-serine + Hydrogen sulfide -> Acetate + L-Cysteine + H+ | cytosol | 2.5.1.47, 2.5.1.65 | k141_190_54 | -
ASPA2 | 3-Sulfino-L-alanine + 2-Oxoglutarate + H+ -> 3-Sulfinopyruvate + L-Glutamate | cytosol | - | - | -
Phosphoadenylyl-sulfate reductase (thioredoxin) | 3'-Phosphoadenylyl sulfate + Reduced thioredoxin -> 2 H+ + Adenosine 3',5'-bisphosphate + Sulfite + Oxidized thioredoxin | cytosol | 1.8.4.8 | k141_207_44 | -
3',5'-bisphosphate nucleotidase | H2O + Adenosine 3',5'-bisphosphate -> AMP + Phosphate | cytosol | 3.1.3.7, 3.1.3.97 | k141_153_27 or k141_348_23 | -
Serine O-acetyltransferase | Acetyl-CoA + L-Serine <-> O-Acetyl-L-serine + Coenzyme A | cytosol | 2.3.1.30 | k141_120_5 | -
Cysteine synthase  Thiosulfate | O-Acetyl-L-serine + Reduced thioredoxin + Thiosulfate -> Acetate + L-Cysteine + H+ + Sulfite + Oxidized thioredoxin | cytosol | 2.5.1.47, 2.5.1.49, 4.2.99.8 | k141_190_54 | -
O-acetyl-L-serine sulfhydrylase | O-Acetyl-L-serine + Thiosulfate -> Acetate + S-Sulfo-L-cysteine | cytosol | 2.5.1.47 | k141_190_54 | -
S-sulfo-L-cysteine sulfite lyase | 2 Reduced glutathione + S-Sulfo-L-cysteine -> L-Cysteine + Oxidized glutathione + H+ + Sulfite | cytosol | - | - | -